Pentose phosphate pathway in Enterococcus faecium UAA952
Subsystem of AGORA2 Enterococcus faecium UAA952, a genome-scale metabolic model of Enterococcus faecium UAA952, version 2.01. It holds 24 reactions and 23 genes.

1. Deoxyribokinase, EC 2.7.1.15
   ATP + 2-deoxy-D-ribose → 2-deoxy-D-ribose 5-phosphate(2-) + ADP + H+  (cytosol)
   Genes: U9K_RS11775
   Rhea 30874; KEGG R02750; MetaNetX MNXR97781

2. 2-Deoxy-D-ribose-5-phosphate acetaldehyde-lyase, EC 4.1.2.4
   2-deoxy-D-ribose 5-phosphate(2-) ⇌ Acetaldehyde + Glyceraldehyde 3-phosphate  (cytosol)
   Genes: U9K_RS10040
   MetaNetX MNXR50871

3. 2-dehydro-3-deoxy-D-gluconate-6-phosphate, EC 4.1.2.14
   2-Dehydro-3-deoxy-D-gluconate 6-phosphate ⇌ Glyceraldehyde 3-phosphate + Pyruvate  (cytosol)
   Genes: 1158544.3.250_1.peg
   MetaNetX MNXR55318

4. Transaldolase, EC 2.2.1.2
   Glyceraldehyde 3-phosphate + Sedoheptulose 7-phosphate ⇌ D-Erythrose 4-phosphate + D-Fructose 6-phosphate  (cytosol)
   Genes: 1158544.3.1493_41.peg
   KEGG R01827; MetaNetX MNXR104715

5. Sedoheptulose 1,7-bisphosphate D-glyceraldehyde-3-phosphate-lyase, EC 4.1.2.13
   Sedoheptulose 1,7-bisphosphate ⇌ Dihydroxyacetone phosphate + D-Erythrose 4-phosphate  (cytosol)
   Genes: U9K_RS11360 or U9K_RS12990
   MetaNetX MNXR2186

6. Transketolase, EC 2.2.1.1
   D-Erythrose 4-phosphate + D-xylulose 5-phosphate(2-) ⇌ D-Fructose 6-phosphate + Glyceraldehyde 3-phosphate  (cytosol)
   Genes: 1158544.3.1281_42.peg
   KEGG R01830; MetaNetX MNXR104869

7. Transketolase, EC 2.2.1.1
   alpha-D-Ribose 5-phosphate + D-xylulose 5-phosphate(2-) ⇌ Glyceraldehyde 3-phosphate + Sedoheptulose 7-phosphate  (cytosol)
   Genes: 1158544.3.1281_42.peg
   MetaNetX MNXR104868

8. ATPSedoheptulose 7-phosphate 1-phosphotransferase, EC 2.7.1.11
   ATP + Sedoheptulose 7-phosphate → ADP + H+ + Sedoheptulose 1,7-bisphosphate  (cytosol)
   Genes: U9K_RS14285
   MetaNetX MNXR4174

9. 2-Deoxy-D-Ribose 1-Phosphate 1, 5-Phosphomutase Ec:5.4.2.7
   2-Deoxy-D-ribose 1-phosphate ⇌ 2-deoxy-D-ribose 5-phosphate(2-)  (cytosol)
   Genes: U9K_RS10070
   MetaNetX MNXR4396

10. beta-D-Glucose-6-phosphateNADP+ 1-oxoreductase, EC 1.1.1.49
   beta-D-glucose 6-phosphate + NADP+ ⇌ 6-phospho-D-glucono-1,5-lactone + H+ + NADPH  (cytosol)
   Genes: 1158544.3.786_46.peg
   MetaNetX MNXR2456

11. 6-Phosphogluconolactonase, EC 3.1.1.31
   6-phospho-D-glucono-1,5-lactone + H2O → 6-Phospho-D-gluconate + H+  (cytosol)
   Genes: 1158544.3.2307_32.peg
   Rhea 12559; KEGG R02035; MetaNetX MNXR102539

12. Phosphogluconate Dehydrogenase, EC 1.1.1.351, 1.1.1.44
   6-Phospho-D-gluconate + NADP+ → CO2 + NADPH + D-ribulose 5-phosphate(2-)  (cytosol)
   Genes: 1158544.3.1480_18.peg or 1158544.3.976_18.peg
   Rhea 10119; KEGG R01528; MetaNetX MNXR100389

13. Ribulose 5-Phosphate 3-Epimerase, EC 5.1.3.1
   D-ribulose 5-phosphate(2-) ⇌ D-xylulose 5-phosphate(2-)  (cytosol)
   Genes: U9K_RS06850 or U9K_RS04310
   KEGG R01529; MetaNetX MNXR104083

14. Ribose-5-Phosphate Isomerase, EC 5.3.1.6
   alpha-D-Ribose 5-phosphate ⇌ D-ribulose 5-phosphate(2-)  (cytosol)
   Genes: 1158544.3.84_39.peg
   MetaNetX MNXR104084

15. glucose 6-phosphate dehydrogenase
   D-Glucose 6-phosphate + NADP+ → 6-phospho-D-glucono-1,5-lactone + H+ + NADPH  (cytosol)
   Genes: 1158544.3.786_46.peg

16. gluconokinase, EC 2.7.1.12
   ATP + D-gluconate → 6-Phospho-D-gluconate + ADP + H+  (cytosol)
   Genes: U9K_RS06075
   Rhea 19436; KEGG R01737; MetaNetX MNXR100390

17. beta-D-Glucose:NAD+ 1-oxoreductase, EC 1.1.1.47
   beta D-glucose + NAD+ ⇌ Gluconolactone + H+ + NADH  (cytosol)
   Genes: 1158544.3.1451_16.peg or 1158544.3.1628_16.peg
   MetaNetX MNXR14840

18. beta-D-Glucose:NADP+ 1-oxoreductase, EC 1.1.1.47
   beta D-glucose + NADP+ ⇌ Gluconolactone + H+ + NADPH  (cytosol)
   Genes: 1158544.3.1451_16.peg or 1158544.3.1628_16.peg
   MetaNetX MNXR6068

19. Phosphopentomutase, EC 5.4.2.-, 5.4.2.2, 5.4.2.7
   alpha-D-Ribose 1-phosphate ⇌ alpha-D-Ribose 5-phosphate  (cytosol)
   Genes: U9K_RS10070
   MetaNetX MNXR103115

20. Phosphoribosylpyrophosphate Synthetase, EC 2.7.6.1
   ATP + alpha-D-Ribose 5-phosphate ⇌ AMP + H+ + 5-Phospho-alpha-D-ribose 1-diphosphate  (cytosol)
   Genes: U9K_RS06770 or U9K_RS12245
   MetaNetX MNXR103215

21. Ribokinase, EC 2.7.1.15
   ATP + D-ribose → ADP + H+ + alpha-D-Ribose 5-phosphate  (cytosol)
   Genes: U9K_RS11775
   MetaNetX MNXR103431

22. D-Ribulokinase, EC 2.7.1.47
   ATP + D-ribulose → ADP + H+ + D-ribulose 5-phosphate(2-)  (cytosol)
   Genes: U9K_RS05670

23. L-ribulokinase (L-ribulose), EC 2.7.1.16
   ATP + L-Ribulose → ADP + H+ + L-Ribulose 5-phosphate  (cytosol)
   Genes: U9K_RS05670
   MetaNetX MNXR5448

24. Xylulokinase, EC 2.7.1.17
   ATP + D-xylulose → ADP + H+ + D-xylulose 5-phosphate(2-)  (cytosol)
   Genes: U9K_RS06520
   KEGG R01639; MetaNetX MNXR105255

Genes: U9K_RS11775, U9K_RS10040, 1158544.3.250_1.peg, U9K_RS11360, U9K_RS12990, 1158544.3.786_46.peg, 1158544.3.1480_18.peg, 1158544.3.976_18.peg, U9K_RS06075, 1158544.3.1451_16.peg, 1158544.3.1628_16.peg, U9K_RS14285, 1158544.3.2307_32.peg, U9K_RS10070, U9K_RS06770, U9K_RS12245, U9K_RS05670, U9K_RS06850, U9K_RS04310, 1158544.3.84_39.peg, 1158544.3.1493_41.peg, 1158544.3.1281_42.peg, U9K_RS06520